folate transformations II in an organism or community that the file does not name
Subsystem of output_orthofinder_from_UTI89 (PaulineGHG/aucomana), a genome-scale metabolic model of an organism or community that the file does not name. It holds 9 reactions and 11 genes.

1. hypothetical protein YgfA (5-FORMYL-THF-CYCLO-LIGASE-RXN)
   a (6S)-5-formyltetrahydrofolate + ATP → a 5,10-methenyltetrahydrofolate + ADP + phosphate  (cytosol)
   Genes: ECIAI1_3031

2. 5,10-methylene-tetrahydrofolate dehydrogenase; 5,10-methylene-tetrahydrofolate cyclohydrolase (METHENYLTHFCYCLOHYDRO-RXN)
   a 5,10-methenyltetrahydrofolate + H2O ⇌ an N10-formyltetrahydrofolate + H+  (cytosol)
   Genes: ECIAI1_0531

3. 5,10-methylene-tetrahydrofolate dehydrogenase; 5,10-methylene-tetrahydrofolate cyclohydrolase (METHYLENETHFDEHYDROG-NADP-RXN)
   a 5,10-methylenetetrahydrofolate + NADP+ ⇌ a 5,10-methenyltetrahydrofolate + NADPH  (cytosol)
   Genes: ECIAI1_0531

4. regulator for metE and MetH (HOMOCYSMETB12-RXN)
   L-homocysteine + a 5-methyltetrahydrofolate → L-methionine + a tetrahydrofolate  (cytosol)
   Genes: (ECIAI1_4241) or (ECIAI1_4023)

5. hypothetical protein YegO (FORMATETHFLIG-RXN)
   formate + a tetrahydrofolate + ATP → an N10-formyltetrahydrofolate + ADP + phosphate  (cytosol)
   Genes: ECIAI1_2152

6. decarboxylating glycine dehydrogenase (GCVMULTI-RXN)
   glycine + a tetrahydrofolate + NAD+ ⇌ a 5,10-methylenetetrahydrofolate + ammonium + CO2 + NADH  (cytosol)
   Genes: (ECIAI1_3022) or (ECIAI1_3023)

7. serine hydroxymethyltransferase (GLYOHMETRANS-RXN)
   L-serine + a tetrahydrofolate ⇌ a 5,10-methylenetetrahydrofolate + glycine + H2O  (cytosol)
   Genes: ECIAI1_2604

8. thymidylate synthetase (THYMIDYLATESYN-RXN)
   a 5,10-methylenetetrahydrofolate + dUMP → dTMP + a 7,8-dihydrofolate  (cytosol)
   Genes: (ECIAI1_4041) or (ECIAI1_2935)

9. dihydrofolate reductase (DIHYDROFOLATEREDUCT-RXN)
   a 7,8-dihydrofolate + NADPH + H+ → a tetrahydrofolate + NADP+  (cytosol)
   Genes: ECIAI1_0050

Genes: ECIAI1_3031, ECIAI1_0050, ECIAI1_2152, ECIAI1_3022, ECIAI1_3023, ECIAI1_2604, ECIAI1_4241, ECIAI1_4023, ECIAI1_0531, ECIAI1_4041, ECIAI1_2935